Lactobacillus johnsonii strain LJ0 (Tjmoutinho/Lactobacillus): Exchange and demand reactions
Organism: Lactobacillus johnsonii
92 reactions.

Boundary reactions, extracellular, both ways: H+; L-methionine R-oxide; Pb; Glycine; L-alanylglycine; ala-L-Thr-L; ala-L-glu-L; Salicin; Cd2+; GLUM; D-Fructose; Glycerol-3-phosphate; H2O; Cu2+; D-Mannitol; Cys-Gly; L-Arginine; Ornithine; Maltose; Glycerol; Gly-Met; Phosphate; L-Methionine; Zn2+; ala-L-asp-L; Sucrose; Dulcose; Gly-Phe; D-Serine; L-Glutamate; GABA; L-Serine; D-Methionine; N-Acetyl-D-glucosamine; Butyro-betaine; Gly-Cys; Ursin; LACT; XAN; Gly-Gln; Riboflavin; Sorbitol; D-Alanine; Mg; D-Mannose; BET; Gly-Tyr; fe3; Na+; Mn2+; Co2+; ARSENOBETAINE; L-Methionine S-oxide; Hg2+; Ala-Leu; gly-asp-L; D-Glucose; TRHL; D-Ribose; HYXN; crotonobetaine; gly-pro-L; Gly-Leu; O2; gly-glu-L; Ala-Gln; Uracil; met-L-ala-L; gly-asn-L; K+; Ala-His; Thiamin; CELB; CO2; Heme; NADP; L-Lysine; CoA; L-Isoleucine; Putrescine; L-Tryptophan; Folate; Spermidine; Cl-; L-Valine; Ca2+; Sulfate; meso-2,6-Diaminopimelate; Menaquinone 7; ocdca; Dephospho-CoA.

Boundary reactions, cytosol, both ways: Biomass.